One subsystem of AGORA2 Acinetobacter sp RUH2624, a genome-scale metabolic model of Acinetobacter sp RUH2624, version 2.01: 20 reactions and 20 genes.

- L-cystathionine + Water → L-homocysteine + Ammonium + Pyruvate in the cytosol. cystathionine b-lyase (EC 4.4.1.8), encoded by HMPREF0014_RS09380 or HMPREF0014_RS25290 or HMPREF0014_RS19080.
- S-Adenosyl-L-homocysteine + Water ⇌ Adenosine + L-homocysteine in the cytosol. Adenosylhomocysteinase (EC 3.3.1.1), encoded by HMPREF0014_RS15590.
- O-Acetyl-L-homoserine + Reduced thioredoxin + thiosulfate(2-) ⇌ Acetate + proton + L-homocysteine + Sulfite + Oxidized thioredoxin in the cytosol. O-Acetyl-L-homoserine acetate-lyase (EC 2.5.1.49), encoded by HMPREF0014_RS19805 or HMPREF0014_RS11525.
- O-Acetyl-L-serine + Reduced thioredoxin + thiosulfate(2-) ⇌ Acetate + L-cysteine + proton + Sulfite + Oxidized thioredoxin in the cytosol. cysteine synthase (Thiosulfate) (EC 2.5.1.47), encoded by HMPREF0014_RS24315 or HMPREF0014_RS14095.
- L-cysteine + Water → Hydrogen sulfide + Ammonium + Pyruvate in the cytosol. Cysteine Desulfhydrase (EC 4.4.1.1), encoded by HMPREF0014_RS09380 or HMPREF0014_RS25290 or HMPREF0014_RS19080.
- O-Acetyl-L-homoserine + Hydrogen sulfide → Acetate + proton + L-homocysteine in the cytosol. O-acetylhomoserine (thiol)-lyase (EC 2.5.1.49), encoded by HMPREF0014_RS19805 or HMPREF0014_RS11525.
- S-Adenosyl-L-methionine + L-homocysteine → S-Adenosyl-L-homocysteine + proton + L-methionine in the cytosol. homocysteine S-methyltransferase (EC 2.1.1.10), encoded by HMPREF0014_RS07720.
- 5 Methyltetrahydropteroyltri L glutamate + S-Adenosyl-L-homocysteine + proton ⇌ S-Adenosyl-L-methionine + Tetrahydropteroyltri L glutamate in the cytosol. Methyltransferase (EC 2.1.1.-), encoded by HMPREF0014_RS25040.
- S-Adenosyl-L-homocysteine + Water ⇌ Adenine + S-Ribosyl-L-homocysteine in the cytosol. S-adenosylhomocysteine nucleosidase reversible (EC 3.2.2.9), encoded by HMPREF0014_RS21325 and HMPREF0014_RS21325.
- ATP + Water + L-methionine → S-Adenosyl-L-methionine + hydrogenphosphate + Diphosphate in the cytosol. Methionine Adenosyltransferase (EC 2.5.1.6), encoded by HMPREF0014_RS10840.
- L-Methionine Sulfoxide + Reduced thioredoxin ⇌ Water + L-methionine + Oxidized thioredoxin in the cytosol. L-methionine-S-oxide reductase, reversible (EC 1.8.4.13, 1.8.4.14), encoded by HMPREF0014_RS22970.
- 5-Methyltetrahydrofolate + L-homocysteine ⇌ proton + L-methionine + 5,6,7,8-Tetrahydrofolate in the cytosol. 5-MethyltetrahydrofolateL-homocysteine S-methyltransferase (EC 2.1.1.13), encoded by HMPREF0014_RS07950.
- L-homocysteine + S-Methyl-L-methionine → proton + 2 L-methionine in the cytosol. Homocysteine Methyltransferase (EC 2.1.1.10), encoded by HMPREF0014_RS07720.
- 5 Methyltetrahydropteroyltri L glutamate + L-homocysteine → L-methionine + Tetrahydropteroyltri L glutamate in the cytosol. 5 methyltetrahydropteroyltriglutamate homocysteine S methyltransferase (EC 2.1.1.14), encoded by HMPREF0014_RS25040.
- O-Acetyl-L-serine + Hydrogen sulfide → Acetate + L-cysteine + proton in the cytosol. cysteine synthase (EC 2.5.1.47), encoded by (HMPREF0014_RS14095 or HMPREF0014_RS24315) or HMPREF0014_RS22350.
- Hydrogen sulfide + O-Succinyl-L-homoserine → proton + L-homocysteine + Succinate in the cytosol. O-succinylhomoserine lyase (H2S), irreversible (EC 4.2.99.9), encoded by HMPREF0014_RS11525 or HMPREF0014_RS19805.
- Acetyl-CoA + L-homoserine ⇌ O-Acetyl-L-homoserine + Coenzyme A in the cytosol. homoserine O-trans-acetylase (EC 2.3.1.31), encoded by HMPREF0014_RS22880.
- Phosphoadenosine phosphosulfate + Reduced thioredoxin → 2 proton + adenosine 3,5-bismonophosphate(4-) + Sulfite + Oxidized thioredoxin in the cytosol. RE3009C, encoded by HMPREF0014_RS17740 and HMPREF0014_RS17740.
- Acetyl-CoA + L-serine → O-Acetyl-L-serine + Coenzyme A in the cytosol. Serine acetyltransferase (EC 2.3.1.30), encoded by HMPREF0014_RS10300 or HMPREF0014_RS10520.
- L-serine → Ammonium + Pyruvate in the cytosol. L-Serine Ammonia-Lyase Ec:4.3.1.17, encoded by HMPREF0014_RS09760 and HMPREF0014_RS09760.

Genes: HMPREF0014_RS25040, HMPREF0014_RS15590, HMPREF0014_RS21325, HMPREF0014_RS19805, HMPREF0014_RS11525, HMPREF0014_RS09380, HMPREF0014_RS25290, HMPREF0014_RS19080, HMPREF0014_RS14095, HMPREF0014_RS24315, HMPREF0014_RS22350, HMPREF0014_RS07720, HMPREF0014_RS22880, HMPREF0014_RS10840, HMPREF0014_RS22970, HMPREF0014_RS07950, HMPREF0014_RS17740, HMPREF0014_RS10300, HMPREF0014_RS10520, HMPREF0014_RS09760

Subsystem: Methionine and cysteine metabolism